One subsystem of Path2Models BMID000000142007, a genome-scale metabolic model of Propionibacterium acnes TypeIA2 P.acn31: 24 reactions and 57 genes.
The model assigns no subsystems; reactions are grouped by the KEGG pathway of their KEGG reaction, so a group may be only a fragment of its pathway. Arrows are two-way because the pipeline did not curate directions.

1. D-fructose-1,6-bisphosphate D-glyceraldehyde-3-phosphate-lyase (glycerone-phosphate-forming), EC 4.1.2.13
   D-fructofuranose 1,6-bisphosphate(4-) <-> D-glyceraldehyde 3-phosphate + glycerone phosphate  (intracellular)
   Genes: TIA2EST36_09820 or TIA2EST36_09885 or MetaCyc_GJUU_1966_MONOMER or MetaCyc_GJUU_1977_MONOMER
   KEGG R01068, R01070

2. ATP:glycerone phosphotransferase, EC 2.7.1.29
   H(+) + ADP + glycerone phosphate <-> ATP + glycerone  (intracellular)
   Genes: TIA2EST36_03120 or TIA2EST36_09520 or TIA2EST36_09525 or MetaCyc_GJUU_618_MONOMER or MetaCyc_GJUU_1902_MONOMER or MetaCyc_GJUU_1903_MONOMER
   KEGG R01011

3. ATP:D-fructose-6-phosphate 1-phosphotransferase, EC 2.7.1.11
   H(+) + D-fructofuranose 1,6-bisphosphate(4-) + ADP <-> ATP + beta-D-fructofuranose 6-phosphate(2-)  (intracellular)
   Genes: TIA2EST36_00455 or TIA2EST36_00735 or TIA2EST36_11085 or MetaCyc_GJUU_88_MONOMER or MetaCyc_GJUU_2214_MONOMER
   KEGG R00756, R04779

4. D-Fructose-1,6-bisphosphate 1-phosphohydrolase, EC 3.1.3.11
   H2O + D-fructofuranose 1,6-bisphosphate(4-) <-> beta-D-fructofuranose 6-phosphate(2-) + phosphate  (intracellular)
   Genes: TIA2EST36_00455 or TIA2EST36_00735 or TIA2EST36_11085 or MetaCyc_GJUU_212_MONOMER
   KEGG R00762, R04780

5. (S)-malate:NAD+ oxidoreductase, EC 1.1.1.299, 1.1.1.37, 1.1.1.38
   H(+) + NADH(2-) + oxaloacetate <-> NAD(+) + (S)-malate  (intracellular)
   Genes: TIA2EST36_08530
   KEGG R00342

6. (S)-Malate:CoA ligase (ADP-forming), EC 6.2.1.9
   CoA + ATP + (S)-malate <-> (S)-malyl-CoA + ADP + phosphate  (intracellular)
   Genes: MetaCyc_GJUU_1717_MONOMER
   KEGG R01256

7. (3S)-3-carboxy-3-hydroxypropanoyl-CoA glyoxylate-lyase (acetyl-CoA-forming), EC 4.1.3.24
   acetyl-CoA(4-) + glyoxylate <-> (S)-malyl-CoA  (intracellular)
   Genes: MetaCyc_GJUU_1871_MONOMER
   KEGG R00473

8. 3-Phospho-D-glycerate:NAD+ 2-oxidoreductase, EC 1.1.1.95
   H(+) + NADH(2-) + 3-phospho-hydroxypyruvate <-> 3-phospho-D-glycerate + NAD(+)  (intracellular)
   Genes: TIA2EST36_06305 or MetaCyc_GJUU_1256_MONOMER
   KEGG R01513

9. 2-Phospho-D-glycerate 2,3-phosphomutase, EC 5.4.2.1, 5.4.2.4
   3-phospho-D-glycerate <-> 2-phospho-D-glycerate  (intracellular)
   Genes: TIA2EST36_01810 or TIA2EST36_02030 or TIA2EST36_04045 or TIA2EST36_04185 or MetaCyc_GJUU_251_MONOMER or MetaCyc_GJUU_315_MONOMER or MetaCyc_GJUU_354_MONOMER or MetaCyc_GJUU_398_MONOMER or MetaCyc_GJUU_801_MONOMER or MetaCyc_GJUU_829_MONOMER
   KEGG R01518

10. 2-phospho-D-glycerate hydro-lyase (phosphoenolpyruvate-forming), EC 4.2.1.11
   H2O + phosphoenolpyruvate <-> 2-phospho-D-glycerate  (intracellular)
   Genes: TIA2EST36_02705 or MetaCyc_GJUU_535_MONOMER
   KEGG R00658

11. ATP:(R)-glycerate 2-phosphotransferase, EC 2.7.1.165, 2.7.1.31
   H(+) + 2-phospho-D-glycerate + ADP <-> D-glycerate + ATP  (intracellular)
   Genes: MetaCyc_GJUU_2246_MONOMER
   KEGG R08572

12. methanol:NAD+ oxidoreductase, EC 1.1.1.244
   H(+) + NADH(2-) + formaldehyde <-> methanol + NAD(+)  (intracellular)
   Genes: TIA2EST36_00490
   KEGG R00605

13. Methanol:oxygen oxidereductase, EC 1.1.3.13
   hydrogen peroxide + formaldehyde <-> methanol + dioxygen  (intracellular)
   Genes: TIA2EST36_00490
   KEGG R00608

14. methanol:ferricytochrome-c oxidoreductase, EC 1.1.2.7
   2 H(+) + 2 ferrocytochrome c + formaldehyde <-> methanol + 2 ferricytochrome c  (intracellular)
   Genes: TIA2EST36_00490
   KEGG R01146

15. 3-Phosphoserine:2-oxoglutarate aminotransferase, EC 2.6.1.52
   2-oxoglutarate + O-phospho-L-serine <-> 3-phospho-hydroxypyruvate + L-glutamate  (intracellular)
   Genes: TIA2EST36_02380 or MetaCyc_GJUU_467_MONOMER
   KEGG R04173

16. O-phospho-L-serine phosphohydrolase, EC 3.1.3.2, 3.1.3.26, 3.1.3.3, 3.1.3.8
   H2O + O-phospho-L-serine <-> L-serine + phosphate  (intracellular)
   Genes: TIA2EST36_10015 or MetaCyc_GJUU_2003_MONOMER
   KEGG R00582

17. 5,10-Methylenetetrahydrofolate:glycine hydroxymethyltransferase, EC 2.1.2.1
   (6R)-5,10-methylenetetrahydrofolate + H2O + glycine <-> L-serine + (6S)-5,6,7,8-tetrahydrofolate  (intracellular)
   Genes: TIA2EST36_01835 or TIA2EST36_03730 or MetaCyc_GJUU_359_MONOMER
   KEGG R00945

18. 5,10-methylenetetrahydromethanopterin:glycine hydroxymethyltransferase, EC 2.1.2.-, 2.1.2.1
   H2O + glycine + 5,10-methylenetetrahydromethanopterin(3-) <-> L-serine + 5,6,7,8-tetrahydromethanopterin(3-)  (intracellular)
   Genes: TIA2EST36_01835
   KEGG R09099

19. L-Serine:glyoxylate aminotransferase, EC 2.6.1.45
   L-serine + glyoxylate <-> glycine + 3-hydroxypyruvate  (intracellular)
   Genes: TIA2EST36_01835
   KEGG R00588

20. ATP:acetate phosphotransferase, EC 2.7.2.1, 2.7.2.15
   acetyl phosphate(2-) + ADP <-> acetate + ATP  (intracellular)
   Genes: MetaCyc_GJUU_1665_MONOMER
   KEGG R00315

21. Acetate:CoA ligase (AMP-forming), EC 6.2.1.1
   diphosphate(3-) + AMP + acetyl-CoA(4-) <-> CoA + acetate + ATP  (intracellular)
   Genes: TIA2EST36_04505 or MetaCyc_GJUU_889_MONOMER or MetaCyc_GJUU_890_MONOMER or MetaCyc_GJUU_891_MONOMER or MetaCyc_GJUU_892_MONOMER
   KEGG R00235

22. acetyl-CoA:phosphate acetyltransferase, EC 2.3.1.8
   CoA + acetyl phosphate(2-) <-> acetyl-CoA(4-) + phosphate  (intracellular)
   KEGG R00230

23. pyruvate:ferredoxin 2-oxidoreductase (CoA-acetylating), EC 1.2.7.-, 1.2.7.1
   H(+) + CO(2) + reduced ferredoxin + acetyl-CoA(4-) <-> CoA + oxidized ferredoxin + pyruvate  (intracellular)
   Genes: TIA2EST36_04890 or TIA2EST36_06080 or TIA2EST36_08435 or TIA2EST36_10145 or TIA2EST36_10150 or TIA2EST36_10155 or TIA2EST36_00825 or MetaCyc_GJUU_1856_MONOMER
   KEGG R01196

24. ATP:pyruvate,water phosphotransferase, EC 2.7.9.2
   H2O + pyruvate + ATP <-> 2 H(+) + AMP + phosphoenolpyruvate + phosphate  (intracellular)
   Genes: TIA2EST36_03855
   KEGG R00199

Genes: TIA2EST36_09820, TIA2EST36_09885, MetaCyc_GJUU_1966_MONOMER, MetaCyc_GJUU_1977_MONOMER, TIA2EST36_02705, MetaCyc_GJUU_535_MONOMER, TIA2EST36_01810, TIA2EST36_02030, TIA2EST36_04045, TIA2EST36_04185, MetaCyc_GJUU_251_MONOMER, MetaCyc_GJUU_315_MONOMER, MetaCyc_GJUU_354_MONOMER, MetaCyc_GJUU_398_MONOMER, MetaCyc_GJUU_801_MONOMER, MetaCyc_GJUU_829_MONOMER, TIA2EST36_00455, TIA2EST36_00735, TIA2EST36_11085, MetaCyc_GJUU_88_MONOMER, MetaCyc_GJUU_2214_MONOMER, TIA2EST36_04505, MetaCyc_GJUU_889_MONOMER, MetaCyc_GJUU_890_MONOMER, MetaCyc_GJUU_891_MONOMER, MetaCyc_GJUU_892_MONOMER, TIA2EST36_08530, TIA2EST36_06305, MetaCyc_GJUU_1256_MONOMER, TIA2EST36_02380, MetaCyc_GJUU_467_MONOMER, TIA2EST36_10015, MetaCyc_GJUU_2003_MONOMER, TIA2EST36_01835, TIA2EST36_03730, MetaCyc_GJUU_359_MONOMER, TIA2EST36_03120, TIA2EST36_09520, TIA2EST36_09525, MetaCyc_GJUU_618_MONOMER, MetaCyc_GJUU_1902_MONOMER, MetaCyc_GJUU_1903_MONOMER, TIA2EST36_00490, TIA2EST36_04890, TIA2EST36_06080, TIA2EST36_08435, TIA2EST36_10145, TIA2EST36_10150, TIA2EST36_10155, TIA2EST36_00825, MetaCyc_GJUU_1856_MONOMER, TIA2EST36_03855, MetaCyc_GJUU_212_MONOMER, MetaCyc_GJUU_2246_MONOMER, MetaCyc_GJUU_1717_MONOMER, MetaCyc_GJUU_1871_MONOMER, MetaCyc_GJUU_1665_MONOMER

Subsystem: Methane metabolism